One subsystem of Lactobacillus plantarum strain DmCS_001 (Tjmoutinho/Lactobacillus), a genome-scale metabolic model of Lactiplantibacillus plantarum: 5 reactions and 4 genes.
The model file names no subsystems; reactions are grouped by the subsystem or pathway that their identifiers have in BiGG, VMH, KEGG or MetaCyc, so a group may be only a fragment of its pathway.

reaction | equation | compartment | EC | gene rule | PMID
beta-D-Galactosyl-1,4-beta-D-glucosylceramide galactohydrolase | H2O + LacCer <=> Galactose + Glucocerebroside | cytosol | 3.2.1.23 | 1590_._143_._peg_._1079 | -
beta-D-Galactosyl-1,4-beta-D-glucosylceramide galactohydrolase | H2O + LacCer <=> beta D-Galactose + Glucocerebroside | cytosol | 3.2.1.23 | 1590_._143_._peg_._1079 | -
Sphingomyelin cholinephosphohydrolase | H2O + Sphingomyelin <=> H+ + Ceramide + Phosphocholine | cytosol | 3.1.4.12 | 1590_._143_._peg_._2038 | -
Acylneuraminyl hydrolase | Neu5Ac + Cerebroside <=> H2O + GM4 | cytosol | 3.2.1.18 | 1590_._143_._peg_._2983 | -
CDPcholine:sphingosine cholinephosphotransferase | CDPcholine + Sphingoid <=> CMP + H+ + Sphingosyl-phosphocholine | cytosol | 2.7.8.10 | 1590_._143_._peg_._2742 | -

Genes: 1590_._143_._peg_._1079, 1590_._143_._peg_._2038, 1590_._143_._peg_._2983, 1590_._143_._peg_._2742

Subsystem: Sphingolipid metabolism